16bestgem Phytophthora infestans: pyrimidine deoxyribonucleotides biosynthesis from CTP
Organism: Phytophthora infestans
7 reactions and 38 genes.

1. CDPREDUCT-RXN
   CDP + a reduced thioredoxin -> dCDP + an oxidized thioredoxin + H2O  (cytosol)
   Genes: (PITG_03347T0 and PITG_15659T0) or (PITG_05998T0) or (PITG_20061T0) or (PITG_02087T0)

2. ATP:nucleoside-diphosphate phosphatransferase
   ATP + dCDP -> ADP + dCTP  (cytosol)
   Genes: (PITG_08761T0) or (PITG_05998T0) or (PITG_10077T0) or (PITG_20285T0) or (PITG_09596T0) or (PITG_03634T0) or (PITG_09092T0) or (PITG_03296T0) or (PITG_20115T0) or (PITG_00765T0) or (PITG_05709T0 and PITG_18386T0 and PITG_05714T0 and PITG_18377T0 and PITG_12272T0)

3. dCDP nucleotidohydrolase
   dCDP + H2O -> dCMP + phosphate + H+  (cytosol)
   Genes: (PITG_20792T0) or (PITG_13412T0) or (PITG_07866T0) or (PITG_12163T0) or (PITG_08713T0) or (PITG_18710T0)

4. dCMP aminohydrolase
   H+ + dCMP + H2O -> ammonium + dUMP  (cytosol)
   Genes: (PITG_06977T0 and PITG_20614T0) or (PITG_05245T0) or (PITG_12537T0)

5. 5,10-Methylenetetrahydrofolate:dUMP C-methyltransferase
   a 5,10-methylenetetrahydrofolate + dUMP -> dTMP + a 7,8-dihydrofolate  (cytosol)
   Genes: (PITG_03499T0) or (PITG_06749T0) or (PITG_08393T0) or (PITG_01970T0) or (PITG_12050T0) or (PITG_13312T0) or (PITG_00027T0) or (PITG_17295T0)

6. ATP:dTMP phosphotransferase
   ATP + dTMP -> ADP + dTDP  (cytosol)
   Genes: PITG_02221T0

7. ATP:nucleoside-diphosphate phosphatransferase
   ATP + dTDP -> dTTP + ADP  (cytosol)
   Genes: (PITG_08761T0) or (PITG_03296T0) or (PITG_09596T0) or (PITG_09092T0) or (PITG_10077T0) or (PITG_03634T0) or (PITG_05998T0) or (PITG_00765T0) or (PITG_05709T0 and PITG_18386T0 and PITG_05714T0 and PITG_18377T0 and PITG_12272T0) or (PITG_20285T0) or (PITG_20115T0)

Genes: PITG_03347T0, PITG_15659T0, PITG_05998T0, PITG_20061T0, PITG_02087T0, PITG_08761T0, PITG_10077T0, PITG_20285T0, PITG_09596T0, PITG_03634T0, PITG_09092T0, PITG_03296T0, PITG_20115T0, PITG_00765T0, PITG_05709T0, PITG_18386T0, PITG_05714T0, PITG_18377T0, PITG_12272T0, PITG_06977T0, PITG_20614T0, PITG_05245T0, PITG_12537T0, PITG_02221T0, PITG_20792T0, PITG_13412T0, PITG_07866T0, PITG_12163T0, PITG_08713T0, PITG_18710T0, PITG_03499T0, PITG_06749T0, PITG_08393T0, PITG_01970T0, PITG_12050T0, PITG_13312T0, PITG_00027T0, PITG_17295T0